Path2Models BMID000000141033: Folate biosynthesis
Organism: Pyrococcus horikoshii (strain ATCC 700860 / DSM 12428 / JCM 9974 / NBRC 100139 / OT-3)
10 reactions and 8 genes.
The model assigns no subsystems; reactions are grouped by the KEGG pathway of their KEGG reaction, so a group may be only a fragment of its pathway. Arrows are two-way because the pipeline did not curate directions.

- H2O + GTP ⇌ diphosphate(3-) + cyclic pyranopterin monophosphate hydrate in the intracellular. GTP 8,9-lyase (cyclic pyranopterin monophosphate-forming) (EC 4.1.99.18), encoded by moaA or moaC.
- cyclic pyranopterin monophosphate hydrate + 2 a sulfur acceptor ⇌ Molybdopterin in the intracellular. R09395, encoded by PH_RS00835 or PH_RS02725 or PH_RS04800.
- H(+) + H2O + 7-cyano-7-deazaguanine + ADP + phosphate ⇌ NH4(+) + ATP + 7-carboxy-7-deazaguanine in the intracellular. 7-carboxy-7-carbaguanine:ammonia ligase (ADP-forming) (EC 6.3.4.20), encoded by queC.
- H(+) + pyruvate + 4-aminobenzoate ⇌ 4-amino-4-deoxychorismate(1-) in the intracellular. 4-amino-4-deoxychorismate pyruvate-lyase (EC 4.1.3.38), no gene assigned.
- chorismate(2-) + L-glutamine zwitterion ⇌ 4-amino-4-deoxychorismate(1-) + L-glutamate in the intracellular. chorismate:L-glutamine aminotransferase (EC 2.6.1.85), encoded by MetaCyc_GJWR_1360_MONOMER.
- phosphate + 7,8-dihydroneopterin ⇌ 7,8-dihydroneopterin 3'-phosphate(2-) + H2O in the intracellular. R04621 (EC 3.6.1.-), no gene assigned.
- 7,8-dihydroneopterin ⇌ glycolaldehyde + 2-amino-6-(hydroxymethyl)-7,8-dihydropteridin-4-ol in the intracellular. 2-amino-4-hydroxy-6-(D-erythro-1,2,3-trihydroxypropyl)-7,8-dihydropteridine glycolaldehyde-lyase (EC 4.1.2.25), no gene assigned.
- H(+) + 2-Amino-4-hydroxy-6-hydroxymethyl-7,8-dihydropteridine diphosphate + AMP ⇌ ATP + 2-amino-6-(hydroxymethyl)-7,8-dihydropteridin-4-ol in the intracellular. ATP:2-amino-4-hydroxy-6-hydroxymethyl-7,8-dihydropteridine 6'-pyrophosphotransferase (EC 2.7.6.3), no gene assigned.
- H(+) + triphosphate(4-) + 6-pyruvoyl-5,6,7,8-tetrahydropterin ⇌ H(+) + 7,8-dihydroneopterin 3'-triphosphate(4-) in the intracellular. 2-amino-4-hydroxy-6-(erythro-1,2,3-trihydroxypropyl) dihydropteridine triphosphate lyase (EC 4.2.3.12), encoded by PH_RS02975.
- H(+) + H2O + 7,8-dihydroneopterin 3'-triphosphate(4-) ⇌ 2 H(+) + 6-carboxy-5,6,7,8-tetrahydropterin + triphosphate(4-) + acetaldehyde in the intracellular. 7,8-dihydroneopterin 3'-triphosphate acetaldehyde-lyase (6-carboxy-5,6,7,8-tetrahydropterin and triphosphate-forming) (EC 4.1.2.50), encoded by PH_RS02975.

Genes: PH_RS02975, moaA, moaC, PH_RS00835, PH_RS02725, PH_RS04800, queC, MetaCyc_GJWR_1360_MONOMER